Purine metabolism in Homo sapiens
Subsystem of blankName (saracardoso/Metabolic_Models), a genome-scale metabolic model of Homo sapiens. It holds 104 reactions and 138 genes.

1. MAR03998, EC 3.6.1.5, 3.6.1.6
   ADP + H2O -> AMP + H+ + Pi  (cytosol)
   Genes: ENTPD2 or ENTPD1 or ENTPD3 or CANT1 or ENTPD5 or ENTPD8 or ENTPD4 or ENTPD6
   Evidence: PMID 11278936
   Rhea 61437, 61436; KEGG R00122; MetaNetX MNXR96129 Closed in the default model.

2. MAR04000, EC 4.6.1.1, 4.6.1.2
   ATP -> cAMP + PPi  (cytosol)
   Genes: (GUCY1B1 and GUCY1A1) or GUCY2C or ADCY2 or GUCY2F or ADCY7 or ADCY4 or GUCY2D or ADCY3 or ADCY10 or GUCY1A2 or ADCY8 or NPR2 or ADCY9 or ADCY1 or NPR1 or ADCY5 or ADCY6
   Evidence: PMID 10966920, 15659711
   KEGG R00089; MetaNetX MNXR95444

3. MAR04014, EC 3.1.4.17
   cAMP + H2O -> AMP + H+  (cytosol)
   Genes: PDE4A or PDE8A or PDE6C or PDE4C or PDE10A or PDE8B or PDE4D or PDE1A or PDE1B or PDE11A or PDE6A or PDE6B or IL18BP or PDE5A or PDE6H or PDE3B or PDE1C or PDE6D or PDE9A or PDE7B or PDE3A or PDE4B or PDE6G or PDE2A or PDE7A
   Evidence: PMID 10441464, 11368177, 14604994, 17324123, 3007144
   KEGG R00191; MetaNetX MNXR95886 Closed in the default model.

4. MAR04002, EC 2.7.4.3
   2 ADP -> AMP + ATP  (cytosol)
   Genes: AK2 or AK6 or AK1 or AK7 or AK3 or AK5 or AK9 or AK4 or AK8 or TAF9
   Evidence: PMID 16798851, 1969292, 211388, 6182143, 6244157
   Rhea 12976, 12973; KEGG R00127; MetaNetX MNXR95450 Closed in the default model.

5. MAR04004, EC 2.7.4.3
   2 ADP -> AMP + ATP  (mitochondria)
   Genes: AK2 or AK6 or AK1 or AK7 or AK3 or AK5 or AK9 or AK4 or AK8 or TAF9
   Evidence: PMID 16798851, 1969292, 211388, 6182143, 6244157
   Rhea 12976, 12973; KEGG R00127; MetaNetX MNXR95450 Closed in the default model.

6. MAR04010, EC 3.1.3.5
   AMP + H2O -> adenosine + Pi  (cytosol)
   Genes: ACP3 or NT5C2 or NT5C1A or NT5C3A or NT5C or NT5E or NT5C3B or RBAK or NT5C1B or NT5M or NT5C1B-RDH14
   Evidence: PMID 1550832
   Rhea 29376, 29375; KEGG R00183; MetaNetX MNXR102037 Closed in the default model.

7. MAR04012, EC 2.7.1.20, 2.7.1.74
   adenosine + ATP -> ADP + AMP + H+  (cytosol)
   Genes: ADK or DCK
   Evidence: PMID 132087, 3030413, 6315069
   Rhea 20825, 20824; KEGG R00185; MetaNetX MNXR95456

8. MAR04481, EC 3.5.4.4
   adenosine + H2O -> inosine + NH3  (cytosol)
   Genes: ADA2 or ADA
   Evidence: PMID 15016824
   KEGG R01560; MetaNetX MNXR95432

9. MAR04574, EC 2.4.2.1
   inosine + Pi <-> hypoxanthine + ribose-1-phosphate  (cytosol)
   Genes: PNP
   Evidence: PMID 2301, 37803
   KEGG R01863; MetaNetX MNXR103347

10. MAR04418, EC 2.4.2.8
   IMP + PPi <-> hypoxanthine + PRPP  (cytosol)
   Genes: HPRT1
   Evidence: PMID 16861950
   KEGG R01132; MetaNetX MNXR100752

11. MAR04519, EC 1.17.1.4
   H2O + hypoxanthine + NAD+ -> H+ + NADH + xanthine  (cytosol)
   Genes: XDH
   Evidence: PMID 2713424, 8248161
   Rhea 24671, 24670; KEGG R01768; MetaNetX MNXR100747 Closed in the default model.

12. MAR04646, EC 1.17.1.4
   H2O + NAD+ + xanthine -> H+ + NADH + urate  (cytosol)
   Genes: XDH
   Evidence: PMID 11246119, 12632927
   Rhea 16670, 16669; KEGG R02103; MetaNetX MNXR105225 Closed in the default model.

13. MAR06602, EC 1.11.1.7
   H2O2 + urate -> alloxan + 2 H+ + urea  (cytosol)
   Genes: PRDX6 or EPX or PXDN or PXDNL or LPO
   Evidence: PMID 10600166
   MetaNetX MNXR103755 Closed in the default model.

14. MAR06611, EC 1.7.3.3
   H2O + O2 + urate <-> 5-hydroxyisourate + H2O2  (cytosol)
   Rhea 21371, 21368; KEGG R02106; MetaNetX MNXR105144

15. MAR06610
   5-hydroxyisourate + H2O -> allantoin + CO2  (cytosol)
   Evidence: PMID 8248161, 11342423

16. RE2591C, EC 2.5.1.18
   urate -> H+ + urate radical  (cytosol)
   Evidence: PMID 8325534 Closed in the default model.

17. MAR06605
   H2O + urate radical -> hydroxide + urate  (cytosol)
   Evidence: PMID 8325534 Closed in the default model.

18. MAR06606
   ascorbate + urate radical -> monodehydroascorbate + urate  (cytosol)
   Evidence: PMID 8325534 Closed in the default model.

19. MAR06607
   H2O + urate radical -> hydroxyl radical + urate  (cytosol) Closed in the default model.

20. MAR04649, EC 1.17.3.2
   H2O + O2 + xanthine -> H2O2 + urate  (cytosol)
   Genes: XDH
   Evidence: PMID 16087479, 1643670, 16756494, 18600557, 8343533
   Rhea 21133, 21132; KEGG R02107; MetaNetX MNXR105228

21. MAR04663, EC 2.4.2.1
   Pi + xanthosine <-> ribose-1-phosphate + xanthine  (cytosol)
   Genes: PNP
   Evidence: PMID 2301, 37803
   KEGG R02297; MetaNetX MNXR103349

22. MAR04651, EC 2.4.2.15, 2.4.2.1
   guanosine + Pi <-> guanine + ribose-1-phosphate  (cytosol)
   Genes: PNP
   Evidence: PMID 2301, 37803
   KEGG R02147; MetaNetX MNXR103345

23. MAR04452, EC 2.4.2.8
   GMP + PPi <-> guanine + PRPP  (cytosol)
   Genes: HPRT1
   Evidence: PMID 15178494, 17081813, 7402756
   KEGG R01229; MetaNetX MNXR100409

24. MAR04518, EC 3.5.4.3
   guanine + H2O -> NH3 + xanthine  (cytosol)
   Genes: GDA
   Evidence: PMID 10348987, 14342518, 16742482, 4821397, 4822729, 950009
   KEGG R01676; MetaNetX MNXR100464 Closed in the default model.

25. MAR04664, EC 2.4.2.22
   PRPP + xanthine -> PPi + xanthosine-5-phosphate  (cytosol)
   Genes: HPRT1
   KEGG R02142

26. MAR04046, EC 6.3.5.2
   ATP + glutamine + H2O + xanthosine-5-phosphate -> AMP + glutamate + GMP + 2 H+ + PPi  (cytosol)
   Genes: GMPS
   Evidence: PMID 3436958, 6260205, 8089153
   Rhea 11681, 11680; KEGG R01231; MetaNetX MNXR100384

27. MAR04020, EC 2.7.4.8
   ADP + GDP <-> ATP + GMP  (cytosol)
   Genes: GUK1
   Evidence: PMID 8663313
   Rhea 20783, 20780; KEGG R00332; MetaNetX MNXR100144

28. MAR04419, EC 1.7.1.7
   GMP + H+ + NADPH -> IMP + NADP+ + NH3  (cytosol)
   Genes: GMPR2 or GMPR
   Evidence: PMID 12009299, 12669231
   KEGG R01134; MetaNetX MNXR100382 Closed in the default model.

29. MAR04038, EC 3.5.4.10
   FAICAR <-> H2O + IMP  (cytosol)
   Genes: ATIC
   Evidence: PMID 8567683, 9332377
   KEGG R01127; MetaNetX MNXR100783

30. MAR04040, EC 1.1.1.205
   H2O + IMP + NAD+ -> H+ + NADH + xanthosine-5-phosphate  (cytosol)
   Genes: IMPDH1 or IMPDH2
   Evidence: PMID 4371273
   KEGG R01130; MetaNetX MNXR100830

31. MAR04453, EC 6.3.4.1
   ATP + NH3 + xanthosine-5-phosphate -> AMP + GMP + H+ + PPi  (cytosol)
   Genes: GMPS
   Evidence: PMID 6260205, 6698284, 7559506, 7706277, 8089153
   KEGG R01230; MetaNetX MNXR100383

32. MAR04449, EC 3.1.3.5
   GMP + H2O -> guanosine + Pi  (cytosol)
   Genes: ACP3 or NT5C2 or NT5C1A or NT5C3A or NT5C or NT5E or NT5C3B or RBAK or NT5C1B or NT5M or NT5C1B-RDH14
   Evidence: PMID 10899995
   Rhea 27715, 27714; KEGG R01227; MetaNetX MNXR100381 Closed in the default model.

33. MAR04705, EC 3.1.3.5
   H2O + xanthosine-5-phosphate -> Pi + xanthosine  (cytosol)
   Genes: ACP3 or NT5C2 or NT5C1A or NT5C3A or NT5C or NT5E or NT5C3B or RBAK or NT5C1B or NT5M or NT5C1B-RDH14
   Evidence: PMID 11690631, 17405878, 6284244, 7999131
   KEGG R02719; MetaNetX MNXR102029

34. MAR04042, EC 6.3.4.4
   aspartate + GTP + IMP -> adenylosuccinate + GDP + 2 H+ + Pi  (cytosol)
   Genes: ADSS2 or ADSS1
   Evidence: PMID 1592113
   KEGG R01135; MetaNetX MNXR95495

35. MAR04412, EC 4.3.2.2
   AMP + fumarate <-> adenylosuccinate  (cytosol)
   Genes: TNRC6B or ADSL
   Evidence: PMID 1872474
   KEGG R01083; MetaNetX MNXR95493

36. MAR04417, EC 3.1.3.5
   H2O + IMP -> inosine + Pi  (cytosol)
   Genes: ACP3 or NT5C2 or NT5C1A or NT5C3A or NT5C or NT5E or NT5C3B or RBAK or NT5C1B or NT5M or NT5C1B-RDH14
   Evidence: PMID 11690631, 7999131
   Rhea 27719, 27718; KEGG R01126; MetaNetX MNXR102030

37. Insosine Kinase
   ATP + inosine -> ADP + H+ + IMP  (cytosol)
   Rhea 21141, 21140; MetaNetX MNXR100845 Closed in the default model.

38. MAR04603, EC 2.4.2.1, 2.4.2.4
   2-deoxy-D-ribose-1-phosphate + guanine <-> deoxyguanosine + Pi  (cytosol)
   Genes: TYMP or PNP
   Evidence: PMID 2301, 37803
   KEGG R01969; MetaNetX MNXR103346

39. MAR04600, EC 2.7.1.113
   ATP + deoxyguanosine -> ADP + dGMP + H+  (cytosol)
   Genes: DGUOK
   Evidence: PMID 15748706
   KEGG R01967; MetaNetX MNXR97323

40. MAR04602, EC 3.1.3.5
   dGMP + H2O -> deoxyguanosine + Pi  (cytosol)
   Genes: ACP3 or NT5C2 or NT5C1A or NT5C3A or NT5C or NT5E or NT5C3B or RBAK or NT5C1B or NT5M or NT5C1B-RDH14
   Evidence: PMID 11690631, 17405878, 6284244, 7999131
   KEGG R01968; MetaNetX MNXR102038 Closed in the default model.

41. MAR05353, EC 2.7.4.8
   ADP + dGDP <-> ATP + dGMP  (cytosol)
   Genes: GUK1
   Evidence: PMID 164875, 211390, 3024975, 4307347, 5552394
   Rhea 12700, 12697; KEGG R02090; MetaNetX MNXR97320

42. MAR04085, EC 2.4.2.7
   AMP + PPi <-> adenine + PRPP  (cytosol)
   Genes: APRT
   Evidence: PMID 6778226, 692402
   Rhea 16612, 16609; KEGG R00190; MetaNetX MNXR95482

43. MAR04695, EC 2.4.2.1, 2.4.2.4
   2-deoxy-D-ribose-1-phosphate + adenine <-> deoxyadenosine + Pi  (cytosol)
   Genes: TYMP or PNP
   Evidence: PMID 2301, 37803
   KEGG R02557; MetaNetX MNXR103344

44. MAR04694, EC 3.5.4.4
   deoxyadenosine + H2O -> deoxyinosine + NH3  (cytosol)
   Genes: ADA2 or ADA
   Evidence: PMID 12381379, 4625871, 9388
   KEGG R02556; MetaNetX MNXR97076

45. MAR04709, EC 2.4.2.1, 2.4.2.4
   2-deoxy-D-ribose-1-phosphate + hypoxanthine <-> deoxyinosine + Pi  (cytosol)
   Genes: TYMP or PNP
   Evidence: PMID 2301, 37803
   KEGG R02748; MetaNetX MNXR103348

46. MAR09797
   adenine + H2O -> hypoxanthine + NH3  (cytosol)
   KEGG R01244 Closed in the default model.

47. MAR04520, EC 1.17.3.2
   H2O + hypoxanthine + O2 -> H2O2 + xanthine  (cytosol)
   Genes: XDH
   Evidence: PMID 11993848, 1643670, 3010873, 8343533
   KEGG R01769; MetaNetX MNXR105229 Closed in the default model.

48. MAR04406, EC 2.4.2.14
   glutamine + H2O + PRPP -> 5-phosphoribosylamine + glutamate + PPi  (cytosol)
   Genes: PPAT
   Evidence: PMID 447621, 8380692
   Rhea 14907, 14905; KEGG R01072; MetaNetX MNXR100287

49. MAR04799, EC 6.3.4.13
   5-phosphoribosylamine + ATP + glycine -> ADP + GAR + H+ + Pi  (cytosol)
   Genes: GART
   Evidence: PMID 8299947
   KEGG R04144; MetaNetX MNXR103139

50. Adenosine Kinase
   adenosine + GTP -> AMP + GDP + H+  (cytosol)
   Evidence: PMID 16816105, 17403938
   Rhea 52533, 52532; MetaNetX MNXR95457 Closed in the default model.

51. Adenosine Kinase
   adenosine + dGTP -> AMP + dGDP + H+  (cytosol)
   Evidence: PMID 16816105, 17403938
   Rhea 52537, 52536; MetaNetX MNXR95458 Closed in the default model.

52. MAR04573, EC 2.7.1.40
   dGDP + H+ + PEP -> dGTP + pyruvate  (cytosol)
   Genes: PKM or PKLR
   Evidence: PMID 1009117, 7154942
   Rhea 30793, 30791; KEGG R01858; MetaNetX MNXR95613 Closed in the default model.

53. MAR04570, EC 2.7.4.6
   ADP + dGTP -> ATP + dGDP  (cytosol)
   Genes: NME1-NME2 or NME3 or NME4 or NME5 or NME7 or NME6 or NME1 or NME2
   Evidence: PMID 11768308, 2546816, 2832402
   Rhea 27693, 27690; KEGG R01857; MetaNetX MNXR96118 Closed in the default model.

54. MAR04081, EC 3.1.3.5
   AMP + H2O -> adenosine + Pi  (extracellular)
   Genes: ACP3 or NT5C2 or NT5C1A or NT5C3A or NT5C or NT5E or NT5C3B or RBAK or NT5C1B or NT5M or NT5C1B-RDH14
   Evidence: PMID 1550832
   Rhea 29376, 29375; KEGG R00183; MetaNetX MNXR102037 Closed in the default model.

55. MAR04482, EC 3.5.4.4
   adenosine + H2O -> inosine + NH3  (extracellular)
   Genes: ADA2 or ADA
   Evidence: PMID 15016824
   KEGG R01560; MetaNetX MNXR95432

56. MAR04082, EC 3.1.3.5
   AMP + H2O -> adenosine + Pi  (mitochondria)
   Genes: ACP3 or NT5C2 or NT5C1A or NT5C3A or NT5C or NT5E or NT5C3B or RBAK or NT5C1B or NT5M or NT5C1B-RDH14
   Evidence: PMID 1550832
   Rhea 29376, 29375; KEGG R00183; MetaNetX MNXR102037 Closed in the default model.

57. MAR04022, EC 4.6.1.1, 4.6.1.2
   GTP -> cGMP + PPi  (cytosol)
   Genes: (GUCY1B1 and GUCY1A1) or GUCY2C or ADCY2 or GUCY2F or ADCY7 or ADCY4 or GUCY2D or ADCY3 or ADCY10 or GUCY1A2 or ADCY8 or NPR2 or ADCY9 or ADCY1 or NPR1 or ADCY5 or ADCY6
   Evidence: PMID 11952099
   KEGG R00434; MetaNetX MNXR100463

58. MAR04048, EC 3.1.4.17, 3.1.4.35
   cGMP + H2O -> GMP + H+  (cytosol)
   Genes: PDE4A or PDE8A or PDE6C or PDE4C or PDE10A or PDE8B or PDE4D or PDE1A or PDE1B or PDE11A or PDE6A or PDE6B or IL18BP or PDE5A or PDE6H or PDE3B or PDE1C or PDE6D or PDE9A or PDE7B or PDE3A or PDE4B or PDE6G or PDE2A or PDE7A
   Evidence: PMID 14604994
   KEGG R01234; MetaNetX MNXR100078 Closed in the default model.

59. MAR04080, EC 3.5.4.17, 3.5.4.6
   AMP + H2O -> IMP + NH3  (cytosol)
   Genes: AMPD2 or AMPD1 or AMPD3
   Evidence: PMID 12482028, 7034783
   KEGG R00181; MetaNetX MNXR95824 Closed in the default model.

60. MAR04086, EC 2.4.2.7
   AMP + PPi <-> adenine + PRPP  (extracellular)
   Genes: APRT
   Evidence: PMID 6778226, 692402
   Rhea 16612, 16609; KEGG R00190; MetaNetX MNXR95482

61. MAR04134, EC 3.6.1.5, 3.6.1.6, 3.6.1.42
   GDP + H2O -> GMP + H+ + Pi  (extracellular)
   Genes: ENTPD2 or ENTPD1 or ENTPD3 or CANT1 or ENTPD5 or ENTPD8 or ENTPD4 or ENTPD6
   Evidence: PMID 8529670
   Rhea 22157, 22156; KEGG R00328; MetaNetX MNXR101928

62. MAR04450, EC 3.1.3.5
   GMP + H2O -> guanosine + Pi  (extracellular)
   Genes: ACP3 or NT5C2 or NT5C1A or NT5C3A or NT5C or NT5E or NT5C3B or RBAK or NT5C1B or NT5M or NT5C1B-RDH14
   Evidence: PMID 10899995
   Rhea 27715, 27714; KEGG R01227; MetaNetX MNXR100381

63. MAR04135, EC 2.7.4.8
   ADP + GDP <-> ATP + GMP  (mitochondria)
   Genes: GUK1
   Evidence: PMID 8663313
   Rhea 20783, 20780; KEGG R00332; MetaNetX MNXR100144

64. MAR04451, EC 2.7.1.73
   ADP + GMP + H+ -> ATP + guanosine  (mitochondria)
   Rhea 27712, 27710; KEGG R01228; MetaNetX MNXR100432

65. MAR04168, EC 3.6.1.19, 3.6.1.8
   GTP + H2O -> GMP + H+ + PPi  (cytosol)
   Genes: ITPA
   Evidence: PMID 11278832, 4310599
   Rhea 29392, 29391; KEGG R00426; MetaNetX MNXR102052

66. MAR04171, EC 2.7.1.40
   GDP + H+ + PEP -> GTP + pyruvate  (cytosol)
   Genes: PKM or PKLR
   Evidence: PMID 1009117, 7154942
   Rhea 30297, 30295; KEGG R00430; MetaNetX MNXR100460 Closed in the default model.

67. MAR04290, EC 3.6.1.5
   H2O + ITP -> H+ + IDP + Pi  (extracellular)
   Genes: ENTPD1 or ENTPD3 or ENTPD8
   Evidence: PMID 15652174, 16752921, 17095758
   Rhea 28331, 28330; KEGG R00719; MetaNetX MNXR100892 Closed in the default model.

68. MAR04486, EC 2.7.1.1
   glucose + ITP -> glucose-6-phosphate + H+ + IDP  (cytosol)
   Genes: HKDC1 or HK1 or HK2 or HK3
   Evidence: PMID 16906315, 7061426, 7150652, 8717435
   KEGG R00725; MetaNetX MNXR105324 Closed in the default model.

69. MAR04291, EC 2.7.4.6
   ADP + ITP <-> ATP + IDP  (cytosol)
   Genes: NME1-NME2 or NME3 or NME4 or NME5 or NME7 or NME6 or NME1 or NME2
   Evidence: PMID 11768308
   Rhea 30350, 30347; KEGG R00722; MetaNetX MNXR101941

70. MAR04488, EC 2.7.1.1
   fructose + ITP -> fructose-6-phosphate + H+ + IDP  (cytosol)
   Genes: HKDC1 or HK1 or HK2 or HK3
   Evidence: PMID 16906315, 7061426, 7150652, 8717435
   KEGG R00876; MetaNetX MNXR105326 Closed in the default model.

71. MAR04492, EC 2.7.1.1
   ITP + mannose -> H+ + IDP + mannose-6-phosphate  (cytosol)
   Genes: HKDC1 or HK1 or HK2 or HK3
   Evidence: PMID 16906315, 7061426, 7150652, 8717435
   KEGG R01327; MetaNetX MNXR105328 Closed in the default model.

72. MAR04495, EC 2.7.1.1
   glucosamine + ITP -> glucosamine-6-phosphate + H+ + IDP  (cytosol)
   Genes: HKDC1 or HK1 or HK2 or HK3
   Evidence: PMID 16906315, 7061426, 7150652, 8717435
   KEGG R01964; MetaNetX MNXR105330

73. MAR04611, EC 1.17.4.1
   ATP + thioredoxin -> dATP + H2O + oxidized thioredoxin  (cytosol)
   Genes: (RRM2B and TXN2 and RRM1 and RRM2) or (RRM2B and TXN and RRM1 and RRM2)
   Evidence: PMID 6121703, 8074691
   KEGG R02014; MetaNetX MNXR104060, MNXR104070 Closed in the default model.

74. MAR04487, EC 2.7.1.1
   dATP + glucose -> dADP + glucose-6-phosphate + H+  (cytosol)
   Genes: HKDC1 or HK1 or HK2 or HK3
   Evidence: PMID 16906315, 7061426, 7150652, 8717435
   KEGG R01139; MetaNetX MNXR105325 Closed in the default model.

75. MAR04421, EC 2.7.1.40
   dADP + H+ + PEP -> dATP + pyruvate  (cytosol)
   Genes: PKM or PKLR
   Evidence: PMID 1009117, 7154942
   Rhea 30729, 30727; KEGG R01138; MetaNetX MNXR97145 Closed in the default model.

76. MAR04489, EC 2.7.1.1
   dATP + fructose -> dADP + fructose-6-phosphate + H+  (cytosol)
   Genes: HKDC1 or HK1 or HK2 or HK3
   Evidence: PMID 16906315, 7061426, 7150652, 8717435
   KEGG R01140; MetaNetX MNXR105327 Closed in the default model.

77. MAR04480, EC 2.7.4.11, 2.7.4.3
   ADP + dADP -> ATP + dAMP  (cytosol)
   Genes: AK2 or ACADVL or AK6 or ACOX3 or AK1 or ACADM or AK7 or AK3 or ACAD8 or AK5 or AK9 or AK4 or AK8 or ACAD9
   Evidence: PMID 11768308
   Rhea 23103, 23100; KEGG R01547; MetaNetX MNXR96117 Closed in the default model.

78. MAR04632, EC 3.1.3.5
   dAMP + H2O -> deoxyadenosine + Pi  (cytosol)
   Genes: ACP3 or NT5C2 or NT5C1A or NT5C3A or NT5C or NT5E or NT5C3B or RBAK or NT5C1B or NT5M or NT5C1B-RDH14
   Evidence: PMID 11690631, 17405878, 6284244, 7999131
   KEGG R02088; MetaNetX MNXR102036 Closed in the default model.

79. MAR04493, EC 2.7.1.1
   dATP + mannose -> dADP + H+ + mannose-6-phosphate  (cytosol)
   Genes: HKDC1 or HK1 or HK2 or HK3
   Evidence: PMID 16906315, 7061426, 7150652, 8717435
   KEGG R01330; MetaNetX MNXR105329 Closed in the default model.

80. MAR04496, EC 2.7.1.1
   dATP + glucosamine -> dADP + glucosamine-6-phosphate + H+  (cytosol)
   Genes: HKDC1 or HK1 or HK2 or HK3
   Evidence: PMID 16906315, 7061426, 7150652, 8717435
   KEGG R01965; MetaNetX MNXR105331 Closed in the default model.

81. MAR04044, EC 2.7.4.6
   ADP + dATP -> ATP + dADP  (cytosol)
   Genes: NME1-NME2 or NME3 or NME4 or NME5 or NME7 or NME6 or NME1 or NME2
   Evidence: PMID 11768308
   Rhea 27677, 27674; KEGG R01137; MetaNetX MNXR101940 Closed in the default model.

82. MAR04612, EC 1.17.4.1
   ADP + thioredoxin -> dADP + H2O + oxidized thioredoxin  (cytosol)
   Genes: (RRM2B and TXN2 and RRM1 and RRM2) or (RRM2B and TXN and RRM1 and RRM2)
   Evidence: PMID 6121703, 8074691
   KEGG R02017; MetaNetX MNXR104060

83. MAR04614, EC 1.17.4.1
   GTP + thioredoxin -> dGTP + H2O + oxidized thioredoxin  (cytosol)
   Genes: (RRM2B and TXN2 and RRM1 and RRM2) or (RRM2B and TXN and RRM1 and RRM2)
   Evidence: PMID 6121703, 8074691
   KEGG R02020; MetaNetX MNXR104060, MNXR104073 Closed in the default model.

84. MAR04615, EC 1.17.4.1
   GDP + thioredoxin -> dGDP + H2O + oxidized thioredoxin  (cytosol)
   Genes: (RRM2B and TXN2 and RRM1 and RRM2) or (RRM2B and TXN and RRM1 and RRM2)
   Evidence: PMID 6121703, 8074691
   KEGG R02019; MetaNetX MNXR104060, MNXR104062 Closed in the default model.

85. MAR04617, EC 1.17.4.1
   CTP + thioredoxin -> dCTP + H2O + oxidized thioredoxin  (cytosol)
   Genes: (RRM2B and TXN2 and RRM1 and RRM2) or (RRM2B and TXN and RRM1 and RRM2)
   Evidence: PMID 6121703, 8074691
   KEGG R02022; MetaNetX MNXR104060, MNXR104076 Closed in the default model.

86. MAR04618, EC 1.17.4.1
   thioredoxin + UTP -> dUTP + H2O + oxidized thioredoxin  (cytosol)
   Genes: (RRM2B and TXN2 and RRM1 and RRM2) or (RRM2B and TXN and RRM1 and RRM2)
   Evidence: PMID 6121703, 8074691
   KEGG R02023; MetaNetX MNXR104060, MNXR104079 Closed in the default model.

87. MAR04619, EC 1.17.4.1
   CDP + thioredoxin -> dCDP + H2O + oxidized thioredoxin  (cytosol)
   Genes: (RRM2B and TXN2 and RRM1 and RRM2) or (RRM2B and TXN and RRM1 and RRM2)
   Evidence: PMID 6121703, 8074691
   KEGG R02024; MetaNetX MNXR104060, MNXR104064 Closed in the default model.

88. MAR04621, EC 1.17.4.1
   thioredoxin + UDP -> dUDP + H2O + oxidized thioredoxin  (cytosol)
   Genes: (RRM2B and TXN2 and RRM1 and RRM2) or (RRM2B and TXN and RRM1 and RRM2)
   Evidence: PMID 6121703, 8074691
   KEGG R02018; MetaNetX MNXR104060, MNXR104066 Closed in the default model.

89. MAR04804, EC 4.1.1.21
   5-phosphoribosyl-4-carboxy-5-aminoimidazole + H+ <-> AIR + CO2  (cytosol)
   Genes: PAICS
   Evidence: PMID 4772278
   KEGG R04209; MetaNetX MNXR108735, MNXR95646

90. MAR04808, EC 6.3.5.3
   ATP + glutamine + H2O + N-formyl-GAR -> 5-phosphoribosylformylglycinamidine + ADP + glutamate + H+ + Pi  (cytosol)
   Genes: PFAS
   Evidence: PMID 6722784
   KEGG R04463; MetaNetX MNXR103165, MNXR108904

91. MAR04802, EC 6.3.3.1
   5-phosphoribosylformylglycinamidine + ATP -> ADP + AIR + 2 H+ + Pi  (cytosol)
   Genes: GART
   Evidence: PMID 4084560
   KEGG R04208; MetaNetX MNXR103157, MNXR108734

92. MAR04810, EC 6.3.2.6
   5-phosphoribosyl-4-carboxy-5-aminoimidazole + aspartate + ATP -> ADP + H+ + Pi + SAICAR  (cytosol)
   Genes: PAICS
   Evidence: PMID 17224163
   KEGG R04591; MetaNetX MNXR103158, MNXR108987

93. MAR04812, EC 4.3.2.2
   AICAR + fumarate <-> SAICAR  (cytosol)
   Genes: TNRC6B or ADSL
   Evidence: PMID 1872474
   KEGG R04559; MetaNetX MNXR108966, MNXR95494

94. MAR04814, EC 2.1.2.3
   10-formyl-THF + AICAR <-> FAICAR + THF  (cytosol)
   Genes: ATIC
   Evidence: PMID 11381136
   KEGG R04560; MetaNetX MNXR95639

95. MAR05301, EC 2.7.1.48
   GTP + uridine -> GDP + H+ + UMP  (cytosol)
   Genes: UCK1 or UCK2 or UCKL1
   Rhea 27651, 27650; KEGG R00968; MetaNetX MNXR105163

96. MAR06603, EC 1.11.1.7
   H2O2 + urate <-> alloxan + 2 H+ + urea  (extracellular)
   Genes: PRDX6 or EPX or PXDN or PXDNL or LPO
   Evidence: PMID 10600166
   MetaNetX MNXR103755

97. MAR07144, EC 3.6.1.13, 3.6.1.53
   ADP-ribose + H2O -> AMP + 2 H+ + ribose-5-phosphate  (cytosol)
   Genes: TRPM2 or NUDT5 or ADPRM or NUDT9
   KEGG R01054; MetaNetX MNXR106807, MNXR95480

98. MAR08755, EC 1.17.3.2
   H2O + hypoxanthine + O2 -> H2O2 + xanthine  (peroxisome)
   Genes: XDH
   KEGG R01769; MetaNetX MNXR105229 Closed in the default model.

99. MAR04648, EC 1.17.1.4
   H2O + NAD+ + xanthine -> H+ + NADH + urate  (peroxisome)
   Genes: XDH
   Evidence: PMID 11246119, 12632927
   Rhea 16670, 16669; KEGG R02103; MetaNetX MNXR105225 Closed in the default model.

100. MAR04650, EC 1.17.3.2
   H2O + O2 + xanthine -> H2O2 + urate  (peroxisome)
   Genes: XDH
   Evidence: PMID 16087479, 1643670, 16756494, 18600557, 8343533
   Rhea 21133, 21132; KEGG R02107; MetaNetX MNXR105228 Closed in the default model.

101. MAR04016, EC 2.7.4.6
   ADP + GTP -> ATP + GDP  (cytosol)
   Genes: NME1-NME2 or NME3 or NME4 or NME5 or NME7 or NME6 or NME1 or NME2
   Evidence: PMID 11768308
   Rhea 27689, 27686; KEGG R00330; MetaNetX MNXR96119 Closed in the default model.

102. MAR04018, EC 2.7.4.6
   ADP + GTP -> ATP + GDP  (mitochondria)
   Genes: NME1-NME2 or NME3 or NME4 or NME5 or NME7 or NME6 or NME1 or NME2
   Evidence: PMID 11768308
   Rhea 27689, 27686; KEGG R00330; MetaNetX MNXR96119 Closed in the default model.

103. MAR04420, EC 2.7.4.6
   ADP + dATP -> ATP + dADP  (mitochondria)
   Genes: NME1-NME2 or NME3 or NME4 or NME5 or NME7 or NME6 or NME1 or NME2
   Evidence: PMID 11768308
   Rhea 27676, 27674; KEGG R01137; MetaNetX MNXR101940 Closed in the default model.

104. MAR04572, EC 2.7.4.6
   ADP + dGTP -> ATP + dGDP  (mitochondria)
   Genes: NME1-NME2 or NME3 or NME4 or NME5 or NME7 or NME6 or NME1 or NME2
   Evidence: PMID 11768308, 2546816, 2832402
   Rhea 27692, 27690; KEGG R01857; MetaNetX MNXR96118 Closed in the default model.

Genes: ENTPD2, ENTPD1, ENTPD3, CANT1, ENTPD5, ENTPD8, ENTPD4, ENTPD6, GUCY1B1, GUCY1A1, GUCY2C, ADCY2, GUCY2F, ADCY7, ADCY4, GUCY2D, ADCY3, ADCY10, GUCY1A2, ADCY8, NPR2, ADCY9, ADCY1, NPR1, ADCY5, ADCY6, AK2, AK6, AK1, AK7, AK3, AK5, AK9, AK4, AK8, TAF9, ACP3, NT5C2, NT5C1A, NT5C3A, NT5C, NT5E, NT5C3B, RBAK, NT5C1B, NT5M, NT5C1B-RDH14, ADK, DCK, PDE4A, PDE8A, PDE6C, PDE4C, PDE10A, PDE8B, PDE4D, PDE1A, PDE1B, PDE11A, PDE6A, PDE6B, IL18BP, PDE5A, PDE6H, PDE3B, PDE1C, PDE6D, PDE9A, PDE7B, PDE3A, PDE4B, PDE6G, PDE2A, PDE7A, GUK1, ATIC, IMPDH1, IMPDH2, ADSS2, ADSS1, GMPS, AMPD2, AMPD1, AMPD3, APRT, ITPA, PKM, PKLR, PPAT, TNRC6B, ADSL, HPRT1, GMPR2, GMPR, ACADVL, ACOX3, ACADM, ACAD8, ACAD9, ADA2, ADA, HKDC1, HK1, HK2, HK3, GDA, XDH, PNP, DGUOK, TYMP, RRM2B, TXN2, RRM1, RRM2, TXN, GART, PAICS, PFAS, UCK1, UCK2, UCKL1, PRDX6, EPX, PXDN, PXDNL, LPO, TRPM2, NUDT5, ADPRM, NUDT9, NME1-NME2, NME3, NME4, NME5, NME7, NME6, NME1, NME2